Model Exported from COBRA Toolbox (emilpaulitz/PCM): MetaCyc:L-leucine biosynthesis
Organism: Arabidopsis thaliana
6 reactions and 8 genes.

1. L-Leucine:2-oxoglutarate aminotransferase (R01090), EC 2.6.1.42
   alpha-Ketoglutarate, 2-Oxoglutarate + L-Leucine <-> Glutamate + 4-Methyl-2-oxopentanoate  (chloroplast)
   Genes: LOC103707528

2. acetyl-CoA:3-methyl-2-oxobutanoate C-acetyltransferase (thioester-hydrolysing, carboxymethyl-forming); (R01213), EC 2.3.3.13
   H2O, water + [FA0705] CoA 2:0 [Acetyl coenzyme A] + 3-Methyl-2-oxobutanoate -> CoA + H+, proton + alpha-Isopropylmalate  (chloroplast)
   Genes: LOC103705082

3. 2-Isopropylmalate hydro-lyase (R03968), EC 4.2.1.33
   2 H+, proton + alpha-Isopropylmalate <-> H2O, water + 2-Isopropylmaleate  (chloroplast)
   Genes: AT2G43090 and (lcl_NC_052393.1_prot_XP_038979720.1_2433 or lcl_NC_052393.1_prot_XP_038979721.1_2434 or lcl_NC_052393.1_prot_XP_038979722.1_2435 or lcl_NC_052393.1_prot_XP_038979723.1_2436)

4. 3-Isopropylmalate hydro-lyase (R04001), EC 4.2.1.33
   2 H+, proton + (2R,3S)-3-Isopropylmalate <-> H2O, water + 2-Isopropylmaleate  (chloroplast)
   Genes: AT2G43090 and (lcl_NC_052393.1_prot_XP_038979720.1_2433 or lcl_NC_052393.1_prot_XP_038979721.1_2434 or lcl_NC_052393.1_prot_XP_038979722.1_2435 or lcl_NC_052393.1_prot_XP_038979723.1_2436)

5. (2R,3S)-3-isopropylmalate:NAD+ oxidoreductase (R04426), EC 1.1.1.85
   NAD+ + H+, proton + (2R,3S)-3-Isopropylmalate -> NADH + (2S)-2-Isopropyl-3-oxosuccinate  (chloroplast)
   Genes: LOC103714417

6. 2-Oxo-4-methyl-3-carboxypentanoate decarboxylation (R01652), EC 1.1.1.85
   (2S)-2-Isopropyl-3-oxosuccinate -> CO2, carbon dioxide + H+, proton + 4-Methyl-2-oxopentanoate  (chloroplast)
   Genes: LOC103714417